# Cardiolipin Biosynthesis CL(i-14:0/i-13:0/i-22:0/a-13:0) (SMP0062257, PW063209)

Organism: Homo sapiens
Category: Disease

## Description
Cardiolipin (CL) is an important component of the inner mitochondrial membrane where it constitutes about 20% of the total lipid composition. It is essential for the optimal function of numerous enzymes that are involved in mitochondrial energy metabolism. (Wikipedia) Cardiolipin biosynthesis occurs mainly in the mitochondria, but there also exists an alternative synthesis route for CDP-diacylglycerol that takes place in the endoplasmic reticulum. This second route may supplement this pathway. All membrane-localized enzymes are coloured dark green in the image. First, dihydroxyacetone phosphate (or glycerone phosphate) from glycolysis is used by the cytosolic enzyme glycerol-3-phosphate dehydrogenase [NAD(+)] to synthesize sn-glycerol 3-phosphate. Second, the mitochondrial outer membrane enzyme glycerol-3-phosphate acyltransferase esterifies an acyl-group to the sn-1 position of sn-glycerol 3-phosphate to form 1-acyl-sn-glycerol 3-phosphate (lysophosphatidic acid or LPA). Third, the enzyme 1-acyl-sn-glycerol-3-phosphate acyltransferase converts LPA into phosphatidic acid (PA or 1,2-diacyl-sn-glycerol 3-phosphate) by esterifying an acyl-group to the sn-2 position of the glycerol backbone. PA is then transferred to the inner mitochondrial membrane to continue cardiolipin synthesis. Fourth, magnesium-dependent phosphatidate cytidylyltransferase catalyzes the conversion of PA into CDP-diacylglycerol. Fifth, CDP-diacylglycerol--glycerol-3-phosphate 3-phosphatidyltransferase synthesizes phosphatidylglycerophosphate (PGP). Sixth, phosphatidylglycerophosphatase and protein-tyrosine phosphatase dephosphorylates PGP to form phosphatidylglycerol (PG). Last, cardiolipin synthase catalyzes the synthesis of cardiolipin by transferring a phosphatidyl group from a second CDP-diacylglycerol to PG. It requires a divalent metal cation cofactor. Newly synthesized cardiolipins undergo remodeling, a process carried out by the enzyme tafazzin. A mutated tafazzin gene disrupts this post-synthetic remodeling and causes Barth syndrome (BTHS), an X-linked human disease (PMID: 16973164). BTHS patients seem to lack acyl specificity and consequently, many potential cardiolipin species can exist (PMID: 16226238).

## Proteins
Phosphatidate cytidylyltransferase 2 (CDS2, O95674); Cardiolipin synthase (CRLS1, Q9UJA2); CDP-diacylglycerol--glycerol-3-phosphate 3-phosphatidyltransferase, mitochondrial (PGS1, Q32NB8); Glycerol-3-phosphate acyltransferase 1, mitochondrial (GPAM, Q9HCL2); Glycerol-3-phosphate dehydrogenase [NAD(+)], cytoplasmic (GPD1, P21695); Phosphatidylglycerophosphatase and protein-tyrosine phosphatase 1 (PTPMT1, Q8WUK0); 1-acyl-sn-glycerol-3-phosphate acyltransferase epsilon (AGPAT5, Q9NUQ2)

## Metabolites
CDP-DG(i-14:0/i-13:0); CDP-DG(i-22:0/a-13:0); CL(i-14:0/i-13:0/i-22:0/a-13:0); Coenzyme A; Cytidine monophosphate; Cytidine triphosphate; Dihydroxyacetone phosphate; Glycerol 3-phosphate; Hydrogen Ion; Isotetradecanoyl-CoA; Isotridecanoyl-CoA; LPA(i-14:0/0:0); NAD; NADH; PA(i-14:0/i-13:0); PG(i-14:0/i-13:0); PGP(i-14:0/i-13:0); Phosphate; Pyrophosphate; Water

## Reactions
1. NADH + Dihydroxyacetone phosphate + Hydrogen Ion => NAD + Glycerol 3-phosphate; enzyme: Glycerol-3-phosphate dehydrogenase [NAD(+)], cytoplasmic (GPD1)
2. Isotetradecanoyl-CoA + Glycerol 3-phosphate => Coenzyme A + LPA(i-14:0/0:0); enzyme: Glycerol-3-phosphate acyltransferase 1, mitochondrial (GPAM)
3. LPA(i-14:0/0:0) + Isotridecanoyl-CoA => PA(i-14:0/i-13:0) + Coenzyme A; enzyme: 1-acyl-sn-glycerol-3-phosphate acyltransferase epsilon (AGPAT5)
4. PA(i-14:0/i-13:0) + Cytidine triphosphate => CDP-DG(i-14:0/i-13:0) + Pyrophosphate; enzyme: Phosphatidate cytidylyltransferase 2 (CDS2); EC 2.7.7.41
5. CDP-DG(i-14:0/i-13:0) + Glycerol 3-phosphate => Cytidine monophosphate + PGP(i-14:0/i-13:0); enzyme: CDP-diacylglycerol--glycerol-3-phosphate 3-phosphatidyltransferase, mitochondrial (PGS1); EC 2.7.8.5
6. Water + PGP(i-14:0/i-13:0) => PG(i-14:0/i-13:0) + Phosphate; enzyme: Phosphatidylglycerophosphatase and protein-tyrosine phosphatase 1 (PTPMT1)
7. PG(i-14:0/i-13:0) + CDP-DG(i-22:0/a-13:0) => Cytidine monophosphate + CL(i-14:0/i-13:0/i-22:0/a-13:0); enzyme: Cardiolipin synthase (CRLS1)

## Linked pathways
Glycolysis via Dihydroxyacetone phosphate

## References
PMID 16678169, PMID 21173190, PMID 22409430, PMID 18238778, PMID 16460752, PMID 24549054, PMID 7772607, PMID 14702039, PMID 17974005